One subsystem of EMBL GEMs Lactobacillus rapi DSM 19907 JCM 15042, a genome-scale metabolic model of Lactobacillus rapi DSM 19907 JCM 15042: 23 reactions and 22 genes.
The model file names no subsystems; reactions are grouped by the subsystem or pathway that their identifiers have in BiGG, VMH, KEGG or MetaCyc, so a group may be only a fragment of its pathway.

1. Phosphoribosylaminoimidazole carboxylase (mutase rxn), EC 5.4.99.18
   5-amino-1-(5-phospho-D-ribosyl)imidazole-4-carboxylate <-> 5-phosphoribosyl-5-carboxyaminoimidazole  (cytosol)
   Genes: WP_054746973.1

2. Aspartate carbamoyltransferase, EC 2.1.3.2
   L-Aspartate + Carbamoyl phosphate -> N-Carbamoyl-L-aspartate + H+ + Phosphate  (cytosol)
   Genes: WP_056981731.1 or WP_056982603.1

3. Dihydroorotase, EC 3.5.2.3
   (S)-Dihydroorotate + H2O <-> N-Carbamoyl-L-aspartate + H+  (cytosol)
   Genes: WP_056981733.1 or WP_056982603.1

4. CTP synthase (glutamine), EC 6.3.4.2
   ATP + L-Glutamine + H2O + UTP -> ADP + CTP + L-Glutamate + 2 H+ + Phosphate  (cytosol)
   Genes: WP_056981628.1

5. Dihydoorotic acid dehydrogenase  irreversible, EC 1.3.99.11
   (S)-Dihydroorotate + O2 -> Hydrogen peroxide + Orotate  (cytosol)
   Genes: WP_056981854.1

6. Orotate phosphoribosyltransferase, EC 2.4.2.10
   Orotidine 5'-phosphate + Diphosphate <-> Orotate + 5-Phospho-alpha-D-ribose 1-diphosphate  (cytosol)
   Genes: WP_054746997.1

7. Glutamine phosphoribosyldiphosphate amidotransferase, EC 2.4.2.14
   L-Glutamine + H2O + 5-Phospho-alpha-D-ribose 1-diphosphate -> L-Glutamate + Diphosphate + 5-Phospho-beta-D-ribosylamine  (cytosol)
   Genes: WP_054747008.1

8. Phosphoribosylglycinamide synthase, EC 6.3.4.13
   ATP + Glycine + 5-Phospho-beta-D-ribosylamine <-> ADP + N1-(5-Phospho-D-ribosyl)glycinamide + H+ + Phosphate  (cytosol)
   Genes: WP_054746981.1

9. Phosphoribosylglycinamide formyltransferase, EC 2.1.2.2
   10-Formyltetrahydrofolate + N1-(5-Phospho-D-ribosyl)glycinamide <-> N2-Formyl-N1-(5-phospho-D-ribosyl)glycinamide + H+ + 5,6,7,8-Tetrahydrofolate  (cytosol)
   Genes: WP_054746979.1

10. Phosphoribosylaminoimidazolecarboxamide formyltransferase, EC 2.1.2.3
   10-Formyltetrahydrofolate + 5-Amino-1-(5-Phospho-D-ribosyl)imidazole-4-carboxamide <-> 5-Formamido-1-(5-phospho-D-ribosyl)imidazole-4-carboxamide + 5,6,7,8-Tetrahydrofolate  (cytosol)
   Genes: WP_056981847.1

11. Orotidine-5'-phosphate decarboxylase, EC 4.1.1.23
   H+ + Orotidine 5'-phosphate -> CO2 + UMP  (cytosol)
   Genes: WP_056981852.1

12. Phosphoribosylaminoimidazole synthase, EC 6.3.3.1
   ATP + 2-(Formamido)-N1-(5-phospho-D-ribosyl)acetamidine -> ADP + 5-amino-1-(5-phospho-D-ribosyl)imidazole + 2 H+ + Phosphate  (cytosol)
   Genes: WP_056981845.1

13. Phosphoribosylaminoimidazole carboxylase, EC 6.3.4.18
   5-amino-1-(5-phospho-D-ribosyl)imidazole + ATP + Bicarbonate -> 5-phosphoribosyl-5-carboxyaminoimidazole + ADP + H+ + Phosphate  (cytosol)
   Genes: WP_056981838.1

14. Phosphoribosylaminoimidazolesuccinocarboxamide synthase, EC 6.3.2.6
   5-amino-1-(5-phospho-D-ribosyl)imidazole-4-carboxylate + L-Aspartate + ATP -> (S)-2-[5-Amino-1-(5-phospho-D-ribosyl)imidazole-4-carboxamido]succinate + ADP + H+ + Phosphate  (cytosol)
   Genes: WP_056981839.1

15. Adenylosuccinate lyase, EC 4.3.2.2
   (S)-2-[5-Amino-1-(5-phospho-D-ribosyl)imidazole-4-carboxamido]succinate <-> 5-Amino-1-(5-Phospho-D-ribosyl)imidazole-4-carboxamide + Fumarate  (cytosol)
   Genes: WP_054747325.1

16. Adenylsuccinate lyase, EC 4.3.2.2
   N6-(1,2-Dicarboxyethyl)-AMP <-> AMP + Fumarate  (cytosol)
   Genes: WP_054747325.1

17. Fumarate dependent DHORD, EC 1.3.98.1
   (S)-Dihydroorotate + Fumarate -> Orotate + Succinate  (cytosol)
   Genes: WP_056981854.1

18. Adenylosuccinate synthase, EC 6.3.4.4
   L-Aspartate + GTP + IMP -> N6-(1,2-Dicarboxyethyl)-AMP + GDP + 2 H+ + Phosphate  (cytosol)
   Genes: WP_056982258.1

19. Guanylate kinase  GMPdATP, EC 2.7.4.8
   DATP + GMP <-> DADP + GDP  (cytosol)
   Genes: WP_054746661.1

20. GMP reductase, EC 1.7.1.7
   GMP + 2 H+ + Nicotinamide adenine dinucleotide phosphate - reduced -> IMP + Nicotinamide adenine dinucleotide phosphate + Ammonium  (cytosol)
   Genes: WP_054747323.1

21. IMP dehydrogenase, EC 1.1.1.205
   H2O + IMP + Nicotinamide adenine dinucleotide -> H+ + Nicotinamide adenine dinucleotide - reduced + Xanthosine 5'-phosphate  (cytosol)
   Genes: WP_056983319.1

22. GMP synthase, EC 6.3.5.2
   ATP + Ammonium + Xanthosine 5'-phosphate -> AMP + GMP + 2 H+ + Diphosphate  (cytosol)
   Genes: WP_054749104.1

23. GMP synthase, EC 6.3.5.2
   ATP + L-Glutamine + H2O + Xanthosine 5'-phosphate -> AMP + L-Glutamate + GMP + 2 H+ + Diphosphate  (cytosol)
   Genes: WP_054749104.1 or WP_056982067.1

Subsystem: Purine and Pyrimidine Biosynthesis